One subsystem of Path2Models BMID000000141499, a genome-scale metabolic model of Mannheimia succiniciproducens (strain MBEL55E): 4 reactions and 3 genes.
The model assigns no subsystems; reactions are grouped by the KEGG pathway of their KEGG reaction, so a group may be only a fragment of its pathway. Arrows are two-way because the pipeline did not curate directions.

reaction | equation | compartment | EC | gene rule | PMID
R08034 | 2,4-Diamino-6-nitrotoluene ⇌ 2,4-Diamino-6-hydroxylaminotoluene | intracellular | 1.12.7.2, 1.12.99.6, 1.2.7.1, 1.2.7.4, 1.2.99.2, 2.1.1.245 | MS2361 or MS2365 | -
R08042 | H2O + 2-hydroxylamino-4,6-dinitrotoluene + 2 NAD(+) ⇌ 2 H(+) + 2 NADH(2-) + 2,4,6-trinitrotoluene | intracellular | 1.-.-.- | MS0756 | -
R08017 | 2 H(+) + 2 NADH(2-) + 2,4,6-trinitrotoluene ⇌ 4-hydroxylamino-2,6-dinitrotoluene + H2O + 2 NAD(+) | intracellular | 1.-.-.- | MS0756 | -
R08014 | 2 H(+) + 2,4,6-trinitrotoluene + 2 NADPH ⇌ 4-hydroxylamino-2,6-dinitrotoluene + H2O + 2 NADP(+) | intracellular | 1.-.-.-, 1.7.1.- | MS0756 | -

Subsystem: Nitrotoluene degradation